Citrate cycle (TCA cycle) - Mesorhizobium ciceri CC1192
KEGG pathway mcic00020
Organism: Mesorhizobium ciceri CC1192 (Prokaryotes > Bacteria > Alphaproteobacteria > Mesorhizobium)
Genes are placed on KEGG's reference pathway by orthology. The organism may not use every step.
Class: Metabolism > Carbohydrate metabolism

Citrate cycle (TCA cycle, Krebs cycle) (module M00009, complete in this genome)
Step 1: Acetyl-CoA + Oxaloacetate <=> Citrate. Citrate + CoA <=> Acetyl-CoA + H2O + Oxaloacetate (R00351, EC 2.3.3.1). Catalysed by citrate synthase: gltA (A4R28_07180), A4R28_20010, A4R28_20015.
Step 2: Citrate <=> Isocitrate. Citrate <=> cis-Aconitate + H2O (R01325, EC 4.2.1.3). Catalysed by aconitate hydratase: A4R28_23555. Then: Isocitrate <=> cis-Aconitate + H2O (R01900, EC 4.2.1.3). Catalysed by aconitate hydratase: A4R28_23555. Alternatively: Citrate <=> Isocitrate (R01324, EC 4.2.1.3). Catalysed by aconitate hydratase: A4R28_23555.
Step 3: Isocitrate => 2-Oxoglutarate. Isocitrate + NADP+ <=> Oxalosuccinate + NADPH + H+ (R01899, EC 1.1.1.42). Catalysed by isocitrate dehydrogenase: A4R28_05190. Then: Oxalosuccinate <=> 2-Oxoglutarate + CO2 (R00268, EC 1.1.1.42). Catalysed by isocitrate dehydrogenase: A4R28_05190. Alternatively: Isocitrate + NADP+ <=> 2-Oxoglutarate + CO2 + NADPH + H+ (R00267, EC 1.1.1.42). Catalysed by isocitrate dehydrogenase: A4R28_05190.
Step 4: 2-Oxoglutarate + Enzyme N6-(lipoyl)lysine => [Dihydrolipoyllysine-residue succinyltransferase] S-succinyldihydrolipoyllysine. 2-Oxoglutarate + Thiamin diphosphate <=> 3-Carboxy-1-hydroxypropyl-ThPP + CO2 (R00621, EC 1.2.4.2). Catalysed by 2-oxoglutarate dehydrogenase E1 component: sucA (A4R28_23455). Then: 3-Carboxy-1-hydroxypropyl-ThPP + Enzyme N6-(lipoyl)lysine <=> [Dihydrolipoyllysine-residue succinyltransferase] S-succinyldihydrolipoyllysine + Thiamin diphosphate (R03316, EC 1.2.4.2). Catalysed by 2-oxoglutarate dehydrogenase E1 component: sucA. Alternatively: 2-Oxoglutarate + Enzyme N6-(lipoyl)lysine <=> [Dihydrolipoyllysine-residue succinyltransferase] S-succinyldihydrolipoyllysine + CO2 (R01700, EC 1.2.4.2). Catalysed by 2-oxoglutarate dehydrogenase E1 component: sucA.
Step 5: [Dihydrolipoyllysine-residue succinyltransferase] S-succinyldihydrolipoyllysine <=> Succinyl-CoA + Enzyme N6-(dihydrolipoyl)lysine. Succinyl-CoA + Enzyme N6-(dihydrolipoyl)lysine <=> CoA + [Dihydrolipoyllysine-residue succinyltransferase] S-succinyldihydrolipoyllysine (R02570, EC 2.3.1.61). Catalysed by 2-oxoglutarate dehydrogenase E2 component (dihydrolipoamide succinyltransferase): A4R28_23450.
Step 6: Enzyme N6-(dihydrolipoyl)lysine <=> Enzyme N6-(lipoyl)lysine. Enzyme N6-(dihydrolipoyl)lysine + NAD+ <=> Enzyme N6-(lipoyl)lysine + NADH + H+ (R07618, EC 1.8.1.4). Catalysed by dihydrolipoyl dehydrogenase: A4R28_08110, A4R28_23435, A4R28_23985.
Step 7: Succinyl-CoA <=> Succinate. ATP + Succinate + CoA <=> ADP + Orthophosphate + Succinyl-CoA (R00405, EC 6.2.1.5). Catalysed by succinyl-CoA synthetase alpha subunit: A4R28_23460; succinyl-CoA synthetase beta subunit: sucC (A4R28_23470).
Step 8: Succinate <=> Fumarate. Quinone + Succinate <=> Hydroquinone + Fumarate (R02164, EC 1.3.5.1). Catalysed by succinate dehydrogenase flavoprotein subunit: A4R28_23330; succinate dehydrogenase iron-sulfur subunit: A4R28_23325; succinate dehydrogenase cytochrome b subunit: A4R28_23340; succinate dehydrogenase membrane anchor subunit: A4R28_23335.
Step 9: Fumarate <=> (S)-Malate. (S)-Malate <=> Fumarate + H2O (R01082, EC 4.2.1.2). Catalysed by fumarate hydratase, class I: A4R28_21405; fumarate hydratase, class II: fumC (A4R28_03835).
Step 10: (S)-Malate <=> Oxaloacetate. (S)-Malate + NAD+ <=> Oxaloacetate + NADH + H+ (R00342, EC 1.1.1.37). Catalysed by malate dehydrogenase: A4R28_23475.

Pyruvate oxidation, pyruvate => acetyl-CoA (module M00307, complete in this genome)
Step 1: Pyruvate + Thiamin diphosphate => 2-(alpha-Hydroxyethyl)thiamine diphosphate. Pyruvate + Thiamin diphosphate <=> 2-(alpha-Hydroxyethyl)thiamine diphosphate + CO2 (R00014, EC 1.2.4.1). Catalysed by pyruvate dehydrogenase E1 component subunit alpha: A4R28_08130; pyruvate dehydrogenase E1 component subunit beta: A4R28_08125.
Step 2: 2-(alpha-Hydroxyethyl)thiamine diphosphate + Enzyme N6-(lipoyl)lysine <=> [Dihydrolipoyllysine-residue acetyltransferase] S-acetyldihydrolipoyllysine + Thiamin diphosphate (R03270, EC 1.2.4.1). Catalysed by pyruvate dehydrogenase E1 component subunit alpha: A4R28_08130; pyruvate dehydrogenase E1 component subunit beta: A4R28_08125.
Step 3: [Dihydrolipoyllysine-residue acetyltransferase] S-acetyldihydrolipoyllysine <=> Acetyl-CoA + Enzyme N6-(dihydrolipoyl)lysine. Acetyl-CoA + Enzyme N6-(dihydrolipoyl)lysine <=> CoA + [Dihydrolipoyllysine-residue acetyltransferase] S-acetyldihydrolipoyllysine (R02569, EC 2.3.1.12). Catalysed by pyruvate dehydrogenase E2 component (dihydrolipoyllysine-residue acetyltransferase): A4R28_08120, A4R28_19370.
* Alternative to steps 1-3: Pyruvate => Acetyl-CoA. Pyruvate + CoA + NAD+ <=> Acetyl-CoA + CO2 + NADH + H+ (R00209, EC 1.2.1.104). Catalysed by pyruvate dehydrogenase E1 component subunit alpha: A4R28_08130; pyruvate dehydrogenase E1 component subunit beta: A4R28_08125; dihydrolipoyl dehydrogenase: A4R28_08110, A4R28_23435, A4R28_23985; pyruvate dehydrogenase E2 component (dihydrolipoyllysine-residue acetyltransferase): A4R28_08120, A4R28_19370.
Step 4: Enzyme N6-(dihydrolipoyl)lysine <=> Enzyme N6-(lipoyl)lysine. Reaction R07618 (A4R28_08110, A4R28_23435, A4R28_23985), as in step 6 of module M00009.

Further reactions
* Oxaloacetate => Phosphoenolpyruvate. ATP + Oxaloacetate <=> ADP + Phosphoenolpyruvate + CO2 (R00341, EC 4.1.1.49). Catalysed by phosphoenolpyruvate carboxykinase (ATP): A4R28_26025.
* Pyruvate => Oxaloacetate. ATP + Pyruvate + HCO3- <=> ADP + Orthophosphate + Oxaloacetate (R00344, EC 6.4.1.1). Catalysed by pyruvate carboxylase: A4R28_20470.

Modules complete in this genome
* Citrate cycle, first carbon oxidation, oxaloacetate => 2-oxoglutarate (M00010)
* Citrate cycle, second carbon oxidation, 2-oxoglutarate => oxaloacetate (M00011)
* Gluconeogenesis, oxaloacetate => fructose-6P (M00003)
* Citrate cycle (TCA cycle, Krebs cycle) (M00009)
* Pyruvate oxidation, pyruvate => acetyl-CoA (M00307)
